One subsystem of Listeria_monocytogenes_4b_F2365 (opencobra/cobratoolbox), a genome-scale metabolic model of Listeria monocytogenes ATCC 19115: 4 reactions and 5 genes.

1. Erythrose 4-phosphate dehydrogenase, EC 1.2.1.72
   H2O + NAD+ + D-Erythrose 4-phosphate <=> 2 H+ + NADH + 4-Phospho-D-erythronate  (cytosol)
   Genes: 265669.14.peg.2421

2. Pyridoxine biosynthesis glutamine amidotransferase
   L-glutamine + Glyceraldehyde 3-phosphate + D-ribulose 5-phosphate(2-) => 3 H2O + H+ + phosphate + L-glutamate(1-) + Pyridoxal 5'-phosphate  (cytosol)
   Genes: 265669.14.peg.2117 or 265669.14.peg.2118

3. O-Phospho-4-hydroxy-L-threonine:2-oxoglutarate aminotransferase, EC 2.6.1.52
   L-glutamate(1-) + 2-Oxo-3-hydroxy-4-phosphobutanoate <=> O-Phospho-4-hydroxy-L-threonine + 2-Oxoglutarate  (cytosol)
   Genes: 265669.14.peg.2805

4. 4-Hydroxy-L-threonine synthase, EC 4.2.3, 4.2.3.1
   H2O + O-Phospho-4-hydroxy-L-threonine => 4-Hydroxy-L-threonine + phosphate  (cytosol)
   Genes: 265669.14.peg.2509

Genes: 265669.14.peg.2509, 265669.14.peg.2421, 265669.14.peg.2805, 265669.14.peg.2117, 265669.14.peg.2118

Subsystem: Vitamin B6 metabolism